# Pantothenate and CoA biosynthesis - Bacillus amyloliquefaciens CC178
KEGG pathway bamc00770
Organism: Bacillus amyloliquefaciens CC178 (Prokaryotes > Bacteria > Bacilli > Bacillus)
Derived from the reference map by orthology, which does not show that the pathway is active here.
Only part of this genome's gene assignments is listed here.
Class: Metabolism > Metabolism of cofactors and vitamins

Coenzyme A biosynthesis, pantothenate => CoA (module M00120, complete in this genome)
(1) Pantothenate => D-4'-Phosphopantothenate. ATP + Pantothenate <=> ADP + D-4'-Phosphopantothenate (R03018, EC 2.7.1.33). Catalysed by type I pantothenate kinase: U471_22620; type III pantothenate kinase: U471_00750.
(2) D-4'-Phosphopantothenate => (R)-4'-Phosphopantothenoyl-L-cysteine. CTP + D-4'-Phosphopantothenate + L-Cysteine <=> CMP + Diphosphate + (R)-4'-Phosphopantothenoyl-L-cysteine (R04231, EC 6.3.2.5). Catalysed by phosphopantothenoylcysteine decarboxylase / phosphopantothenate---cysteine ligase: U471_15930.
(3) (R)-4'-Phosphopantothenoyl-L-cysteine => Pantetheine 4'-phosphate. (R)-4'-Phosphopantothenoyl-L-cysteine <=> Pantetheine 4'-phosphate + CO2 (R03269, EC 4.1.1.36). Catalysed by phosphopantothenoylcysteine decarboxylase / phosphopantothenate---cysteine ligase: U471_15930.
(4) Pantetheine 4'-phosphate <=> Dephospho-CoA. ATP + Pantetheine 4'-phosphate <=> Diphosphate + Dephospho-CoA (R03035, EC 2.7.7.3). Catalysed by pantetheine-phosphate adenylyltransferase: U471_15240.
(5) Dephospho-CoA => CoA. ATP + Dephospho-CoA <=> ADP + CoA (R00130, EC 2.7.1.24). Catalysed by dephospho-CoA kinase: U471_27130.

Pantothenate biosynthesis, valine/L-aspartate => pantothenate (module M00119, complete in this genome)
(1) L-Valine <=> 3-Methyl-2-oxobutanoic acid. L-Valine + 2-Oxoglutarate <=> 3-Methyl-2-oxobutanoic acid + L-Glutamate (R01214, EC 2.6.1.42). Catalysed by branched-chain amino acid aminotransferase: U471_37220.
(2) 3-Methyl-2-oxobutanoic acid => 2-Dehydropantoate. 5,10-Methylenetetrahydrofolate + 3-Methyl-2-oxobutanoic acid + H2O <=> Tetrahydrofolate + 2-Dehydropantoate (R01226, EC 2.1.2.11). Catalysed by 3-methyl-2-oxobutanoate hydroxymethyltransferase: U471_21230.
(3) 2-Dehydropantoate <=> (R)-Pantoate. Reaction R02472.
(4) New starting compound: L-Aspartate => beta-Alanine. L-Aspartate <=> beta-Alanine + CO2 (R00489, EC 4.1.1.11). Catalysed by aspartate 1-decarboxylase: U471_21210.
(5) (R)-Pantoate + beta-Alanine => Pantothenate. ATP + (R)-Pantoate + beta-Alanine <=> AMP + Diphosphate + Pantothenate (R02473, EC 6.3.2.1). Catalysed by pantoate--beta-alanine ligase: U471_21220.

Further reactions
  3-Aminopropanal => beta-Alanine. 3-Aminopropanal + NAD+ + H2O <=> beta-Alanine + NADH + H+ (R00904, EC 1.2.1.3). Catalysed by aldehyde dehydrogenase (NAD+): U471_38490.
  CoA + Apo-[acyl-carrier protein] => Acyl-carrier protein + Adenosine 3',5'-bisphosphate. CoA + Apo-[acyl-carrier protein] <=> Adenosine 3',5'-bisphosphate + Acyl-carrier protein (R01625, EC 2.7.8.7, 2.7.8.-). Catalysed by holo-[acyl-carrier protein] synthase: U471_04710; 4'-phosphopantetheinyl transferase: U471_03350.
  Pyruvate => (S)-2-Acetolactate. (S)-2-Acetolactate + CO2 <=> 2 Pyruvate (R00226, EC 2.2.1.6). Catalysed by acetolactate synthase I/III small subunit: U471_26330.
  (S)-2-Acetolactate => (R)-2,3-Dihydroxy-3-methylbutanoate. (R)-2,3-Dihydroxy-3-methylbutanoate + NADP+ <=> (S)-2-Acetolactate + NADPH + H+ (R04439, EC 1.1.1.86). Catalysed by ketol-acid reductoisomerase: U471_26320.
  (R)-2,3-Dihydroxy-3-methylbutanoate => 3-Methyl-2-oxobutanoic acid. (R)-2,3-Dihydroxy-3-methylbutanoate <=> 3-Methyl-2-oxobutanoic acid + H2O (R04441, EC 4.2.1.9). Catalysed by dihydroxy-acid dehydratase: U471_20620.
  Pantetheine => Pantetheine 4'-phosphate. ATP + Pantetheine <=> ADP + Pantetheine 4'-phosphate (R02971, EC 2.7.1.33). Catalysed by type I pantothenate kinase: U471_22620; type III pantothenate kinase: U471_00750.
  N-((R)-Pantothenoyl)-L-cysteine => (R)-4'-Phosphopantothenoyl-L-cysteine. ATP + N-((R)-Pantothenoyl)-L-cysteine <=> ADP + (R)-4'-Phosphopantothenoyl-L-cysteine (R04391, EC 2.7.1.33). Catalysed by type I pantothenate kinase: U471_22620; type III pantothenate kinase: U471_00750.

Modules complete in this genome
  Valine/isoleucine biosynthesis, pyruvate => valine / 2-oxobutanoate => isoleucine (M00019)
  Pantothenate biosynthesis, valine/L-aspartate => pantothenate (M00119)
  Coenzyme A biosynthesis, pantothenate => CoA (M00120)
